One subsystem of BiGGr 562_30433, a genome-scale metabolic model of Escherichia coli (genome 562.30433): 19 reactions and 24 genes.
The model file names no subsystems; reactions are grouped by the subsystem or pathway that their identifiers have in BiGG, VMH, KEGG or MetaCyc, so a group may be only a fragment of its pathway.

1. succinyl-diaminopimelate desuccinylase, EC 3.5.1.18
   H2O + N-(3-carboxylatopropionyl)-LL-2,6-diaminopimelate(2-) -> (2S,6S)-2,6-diaminopimelic acid dizwitterion + succinate(2-)  (cytosol)
   Genes: MEKAAHDD_02995

2. diaminopimelate epimerase, EC 5.1.1.7
   (2S,6S)-2,6-diaminopimelic acid dizwitterion <-> meso-2,6-diaminopimelic acid dizwitterion  (cytosol)
   Genes: MEKAAHDD_04511

3. diaminopimelate decarboxylase, EC 4.1.1.20
   meso-2,6-diaminopimelic acid dizwitterion + hydron -> CO2 + L-lysinium(1+)  (cytosol)
   Genes: MEKAAHDD_03397

4. lysine 2,3-aminomutase, EC 5.4.3.2
   L-lysinium(1+) <-> (3S)-3,6-diammoniohexanoate  (cytosol)
   Genes: MEKAAHDD_04969

5. lysine decarboxylase, EC 4.1.1.18
   hydron + L-lysinium(1+) -> cadaverine(2+) + CO2  (cytosol)
   Genes: MEKAAHDD_00182

6. homoserine kinase, EC 2.7.1.39
   ATP(4-) + L-homoserine -> ADP(3-) + hydron + O-phosphonato-L-homoserine(2-)  (cytosol)
   Genes: MEKAAHDD_00002

7. aspartate kinase, EC 2.7.2.4
   L-aspartate(1-) + ATP(4-) <-> 4-phosphonato-L-aspartic acid(2-) + ADP(3-)  (cytosol)
   Genes: MEKAAHDD_00001 or MEKAAHDD_04652 or MEKAAHDD_04745

8. aspartate-semialdehyde dehydrogenase, EC 1.2.1.11
   L-aspartic acid 4-semialdehyde + NADP(3-) + phosphate <-> 4-phosphonato-L-aspartic acid(2-) + hydron + NADPH(4-)  (cytosol)
   Genes: MEKAAHDD_04108

9. dihydrodipicolinate reductase (NADPH), EC 1.3.1.26
   (S)-2,3-dihydrodipicolinate(2-) + hydron + NADPH(4-) -> NADP(3-) + (S)-2,3,4,5-tetrahydrodipicolinate(2-)  (cytosol)
   Genes: MEKAAHDD_00028

10. homoserine dehydrogenase (NADPH), EC 1.1.1.3
   L-homoserine + NADP(3-) <-> L-aspartic acid 4-semialdehyde + hydron + NADPH(4-)  (cytosol)
   Genes: MEKAAHDD_04652 or MEKAAHDD_00001

11. dihydrodipicolinate synthase
   L-aspartic acid 4-semialdehyde + pyruvate -> (S)-2,3-dihydrodipicolinate(2-) + 2 H2O + hydron  (cytosol)
   Genes: MEKAAHDD_03005

12. L-allo-threonine dehydrogenase, EC 1.1.1.381
   L-allothreonine zwitterion + NADP(3-) <-> L-2-amino-3-oxobutanoic acid + hydron + NADPH(4-)  (cytosol)
   Genes: MEKAAHDD_01743

13. L-2-amino-3-oxobutanoate decarboxylation (spontaneous), EC 1.1.1.381
   L-2-amino-3-oxobutanoic acid + hydron -> ammonioacetone + CO2  (cytosol)
   Genes: none (spontaneous)

14. aminopropanol dehydrogenase reversible, EC 1.1.1.75, 2.3.1.37
   ammonioacetone + hydron + NADH(2-) <-> (2R)-2-hydroxypropylammonium + NAD(1-)  (cytosol)
   Genes: MEKAAHDD_04657

15. tetrahydrodipicolinate succinylase, EC 2.3.1.117
   H2O + succinyl-CoA(5-) + (S)-2,3,4,5-tetrahydrodipicolinate(2-) -> coenzyme A(4-) + L-2-succinylamino-6-oxoheptanedioate(3-)  (cytosol)
   Genes: MEKAAHDD_00161

16. succinyldiaminopimelate transaminase, EC 2.6.1.17
   2-oxoglutarate(2-) + N-(3-carboxylatopropionyl)-LL-2,6-diaminopimelate(2-) <-> L-glutamate(1-) + L-2-succinylamino-6-oxoheptanedioate(3-)  (cytosol)
   Genes: MEKAAHDD_04033 or MEKAAHDD_01577 or MEKAAHDD_02183 or MEKAAHDD_03204 or MEKAAHDD_00958

17. phospho-L-threonine phosphatase (periplasmic), EC 3.1.3
   H2O + O-phosphonato-L-threonine(2-) -> phosphate + L-threonine zwitterion  (periplasm)
   Genes: MEKAAHDD_04823 or MEKAAHDD_00411

18. L-allo-Threonine Aldolase
   L-allothreonine zwitterion -> acetaldehyde + glycine  (cytosol)
   Genes: MEKAAHDD_03081 or MEKAAHDD_00921

19. Threonine aldolase, EC 4.1.2.48, 4.1.2.5
   L-threonine zwitterion -> acetaldehyde + glycine  (cytosol)
   Genes: MEKAAHDD_03081 or MEKAAHDD_00921

Genes: MEKAAHDD_04969, MEKAAHDD_02995, MEKAAHDD_04511, MEKAAHDD_00028, MEKAAHDD_00002, MEKAAHDD_04033, MEKAAHDD_01577, MEKAAHDD_02183, MEKAAHDD_03204, MEKAAHDD_00958, MEKAAHDD_03005, MEKAAHDD_00001, MEKAAHDD_04652, MEKAAHDD_04745, MEKAAHDD_04108, MEKAAHDD_03397, MEKAAHDD_04823, MEKAAHDD_00411, MEKAAHDD_00182, MEKAAHDD_00161, MEKAAHDD_03081, MEKAAHDD_00921, MEKAAHDD_01743, MEKAAHDD_04657

Subsystem: Threonine and Lysine Metabolism